Pyrimidine catabolism in Clostridioides difficile QCD 97b34
Subsystem of AGORA2 Clostridioides difficile QCD 97b34, a genome-scale metabolic model of Clostridioides difficile QCD 97b34, version 2.01. It holds 18 reactions and 25 genes.

1. dCMP deaminase irreversible (DCMPDAi)
   dCMP + Water + proton => dUMP + Ammonium  (cytosol)
   Genes: QAD_RS0209750 or QAD_RS0217515 or KNZ77_RS17500 [WP_003421374.1]

2. 5-Nucleotidase (dUMP) (NTD1), EC 3.1.3.5, 3.1.3.89
   dUMP + Water => Deoxyuridine + hydrogenphosphate  (cytosol)
   Genes: QAD_RS0212950
   Rhea 29358; KEGG R02102; MetaNetX MNXR102028

3. dCTP aminohydrolase (dUMP-forming) (DCTPAH)
   dCTP + 2 Water => dUMP + Ammonium + Diphosphate  (cytosol)
   Genes: WP_009888578.1 or KNZ77_RS11985 [WP_009890647.1] or QAD_RS0212465 or QAD_RS0204305
   MetaNetX MNXR93919

4. NAD dependent dihydoorotic acid dehydrogenase (DHORDnad)
   (S)-dihydroorotate + Nicotinamide adenine dinucleotide => proton + Nicotinamide adenine dinucleotide - reduced + Orotate  (cytosol)
   Genes: 479833.4.3396_10.peg or 479833.4.3397_11.peg

5. Dihydropyrimidinase (5, 6-Dihydrouracil) (DHPM1), EC 3.5.2.2
   5,6-dihydrouracil + Water => N-carbamoyl-beta-alaninate + proton  (cytosol)
   Genes: QAD_RS0210670 or WP_009893425.1 or hydA [WP_009891590.1] or QAD_RS0216110
   Rhea 16124; KEGG R02269; MetaNetX MNXR97432

6. DUTP Diphosphatase (DUTPDP), EC 3.6.1.-, 3.6.1.23, 3.6.1.9
   dUTP + Water => dUMP + proton + Diphosphate  (cytosol)
   Genes: (dut [WP_004454700.1] or QAD_RS0212275) or (WP_021407161.1 or QAD_RS0214955 or WP_009891276.1 or QAD_RS0206665)
   Rhea 10251; KEGG R02100; MetaNetX MNXR97822

7. 5-Nucleotidase (dCMP) (NTD3), EC 3.1.3.5, 3.1.3.89
   dCMP + Water => Deoxycytidine + hydrogenphosphate  (cytosol)
   Genes: QAD_RS0212950
   Rhea 29366; KEGG R01664; MetaNetX MNXR102033

8. Deoxycytidine Deaminase (DCYTD), EC 3.5.4.5
   Deoxycytidine + Water + proton => Deoxyuridine + Ammonium  (cytosol)
   Genes: (QAD_RS0204305 or QAD_RS0212465 or WP_009888578.1 or KNZ77_RS11985 [WP_009890647.1]) or QAD_RS0203995
   Rhea 13436; KEGG R02485; MetaNetX MNXR97207

9. 5-Nucleotidase (CMP) (NTD4), EC 3.1.3.5, 3.1.3.91
   CMP + Water => Cytidine + hydrogenphosphate  (cytosol)
   Genes: QAD_RS0212950
   Rhea 29370; KEGG R00511; MetaNetX MNXR102034

10. Cytidine Deaminase (CYTD), EC 3.5.4.5
   Cytidine + Water + proton => Ammonium + Uridine  (cytosol)
   Genes: (QAD_RS0204305 or QAD_RS0212465 or KNZ77_RS11985 [WP_009890647.1] or WP_009888578.1) or QAD_RS0203995
   Rhea 16072; KEGG R01878; MetaNetX MNXR97039

11. Pyrimidine-Nucleoside Phosphorylase (Uracil) (PYNP2r), EC 2.4.2.2, 2.4.2.3
   hydrogenphosphate + Uridine <=> alpha-D-Ribose 1-phosphate + uracil  (cytosol)
   Genes: QAD_RS0206095 or WP_009892935.1
   Rhea 24391; KEGG R01876; MetaNetX MNXR103377

12. pyrimidine nucleoside phosphorylase cytosine (PYNP1r), EC 2.4.2.2
   cytosine + alpha-D-Ribose 1-phosphate <=> Cytidine + hydrogenphosphate  (cytosol)
   Genes: QAD_RS0206095 or WP_009892935.1
   MetaNetX MNXR4547

13. 5-Nucleotidase (dTMP) (NTD5), EC 3.1.3.35, 3.1.3.5, 3.1.3.89
   dTMP + Water => hydrogenphosphate + Thymidine  (cytosol)
   Genes: QAD_RS0212950
   Rhea 11083; KEGG R01569; MetaNetX MNXR102035

14. P1,P4-Bis(5-nucleosyl)-tetraphosphate nucleotidohydrolase (UP4GH), EC 3.6.1.17
   Water + P1,P4-Bis(5-uridyl) tetraphosphate; UppppU <=> 2 proton + UMP + UTP  (cytosol)
   Genes: QAD_RS0212515
   MetaNetX MNXR73713

15. 5-Nucleotidase (UMP) (NTD2), EC 3.1.3.5
   Water + UMP => hydrogenphosphate + Uridine  (cytosol)
   Genes: QAD_RS0212950
   Rhea 29362; KEGG R00963; MetaNetX MNXR102032

16. 5, 6-Dihydrouracil:NAD+ Oxidoreductase (r0236), EC 1.3.1.1
   5,6-dihydrouracil + Nicotinamide adenine dinucleotide => proton + Nicotinamide adenine dinucleotide - reduced + uracil  (cytosol)
   Genes: KNZ77_RS09095 [WP_003428643.1]
   MetaNetX MNXR5810

17. 5, 6-Dihydrothymine:NAD+ Oxidoreductase (r0330), EC 1.3.1.1
   proton + Nicotinamide adenine dinucleotide - reduced + Thymine => 5,6-dihydrothymine + Nicotinamide adenine dinucleotide  (cytosol)
   Genes: KNZ77_RS09095 [WP_003428643.1]
   KEGG R01414; MetaNetX MNXR105323

18. Dihydropyrimidinase (Dihydrothymine) (DHPM2), EC 3.5.2.2
   5,6-dihydrothymine + Water => 3-Ureidoisobutyrate + proton  (cytosol)
   Genes: hydA [WP_009891590.1] or WP_009893425.1 or QAD_RS0210670 or QAD_RS0216110
   MetaNetX MNXR97433